AGORA2 Streptococcus pneumoniae Hungary19A 6: Reactions with no subsystem
Organism: Streptococcus pneumoniae Hungary19A 6
4 reactions and 5 genes.

1. ATP synthase (four protons for one ATP) (ATPS4), EC 3.6.3.14
   ADP [cytosol] + 4 proton [extracellular space] + hydrogenphosphate [cytosol] => ATP [cytosol] + Water [cytosol] + 3 proton [cytosol]
   Genes: SPH_RS07850 and SPH_RS07845 and unknown genes and SPH_RS07865 and unknown gene and SPH_RS07855 and unknown gene and SPH_RS07860

2. Trimethylamine N-oxide reductase (menaquinol 8) (TMAOR1), EC 1.6.6.9
   proton + Menaquinol 8 + Trimethylamine N-oxide => Water + Menaquinone 8 + trimethylamine  (cytosol)

3. bio1
   0.0079397 10-Formyltetrahydrofolate + 0.0079397 2-Demethylmenaquinone 8 + 0.0079397 5-Methyltetrahydrofolate + 0.0079397 acyl carrier protein + 0.0018061 Peptidoglycan polymer (n subunits) + 0.0079397 Adenosylcobalamin + 0.0018061 Anteisoheptadecanoyllipoteichoic acid (n=24), linked, unsubstituted + 0.0018061 Anteisoheptadecanoyllipoteichoic acid (n=24), linked, N-acetyl-D-glucosamine + 0.0018061 Anteisoheptadecanoyllipoteichoic acid (n=24), linked, D-alanine substituted + 0.0018061 Anteisoheptadecanoyllipoteichoic acid (n=24), linked, glucose substituted + 0.26756 L-alanine + 0.0079397 S-Adenosyl-L-methionine + 0.1934 L-arginine + 0.14833 L-asparagine + 0.14833 L-aspartate + 41.2914 ATP + 0.0079397 calcium(2+) + 0.0079397 Chloride + 0.0085871 cardiolipin (tetraoctadecanoyl, n-C18:0) + 0.0085871 cardiolipin (14-methyl-hexadecanoyl, anteiso-C17) + 0.0085871 cardiolipin (15-methyl-hexadecanoyl, iso-C17) + 0.0079397 Coenzyme A + 0.0079397 Co2+ + 0.026124 CTP + 0.0079397 Cu2+ + 0.056954 L-cysteine + 0.016233 dATP + 0.010643 dCTP + 0.010643 dGTP + DNA replication + 0.016233 dTTP + 0.0079397 Flavin adenine dinucleotide oxidized + 0.0079397 Fe2+ + 0.0079397 Fe3+ + 0.261 L-glutamine + 0.261 L-glutamate + 0.40933 Glycine + 0.0018061 glycerol teichoic acid (n=45), linked, unsubstituted + 0.0018061 glycerol teichoic acid (n=45), linked, D-ala substituted + 0.0018061 glycerol teichoic acid (n=45), linked, glucose substituted + 0.0079397 Reduced glutathione + 0.042403 GTP + 41.257 proton + 0.081948 L-histidine + 0.0018061 Isoheptadecanoyllipoteichoic acid (n=24), linked, unsubstituted + 0.0018061 Isoheptadecanoyllipoteichoic acid (n=24), linked, N-acetyl-D-glucosamine + 0.0018061 Isoheptadecanoyllipoteichoic acid (n=24), linked, D-alanine substituted + 0.0018061 Isoheptadecanoyllipoteichoic acid (n=24), linked, glucose substituted + 0.27043 L-isoleucine + 0.0079397 potassium + 0.34746 L-leucine + 0.3237 L-lysine + 0.1135 L-methionine + 0.0079397 magnesium + 0.0079397 Mn2+ + 0.0079397 Menaquinone 8 + 0.0079397 Nicotinamide adenine dinucleotide + 0.0079397 Nicotinamide adenine dinucleotide phosphate + 0.0085871 phosphatidylethanolamine (dioctadecanoyl, n-C18:0) + 0.0085871 Phosphatidylethanolamine (14-methyl-hexadecanoyl, anteiso-C17) + 0.0085871 Phosphatidylethanolamine (15-methyl-hexadecanoyl, iso-C17) + 0.0085871 Phosphatidylglycerol (dioctadecanoyl, n-C18:0) + 0.0085871 Phosphatidylglycerol (14-methyl-hexadecanoyl, anteiso-C17) + 0.0085871 Phosphatidylglycerol (15-methyl-hexadecanoyl, iso-C17) + 0.17619 L-phenylalanine + 0.0079397 Protoheme + 0.16103 L-proline + Protein biosynthesis + 0.0079397 Putrescine + 0.0079397 Pyridoxal 5-phosphate + 0.0079397 Ubiquinone-8 + 0.0079397 Riboflavin + RNA transcription + 0.21675 L-serine + 0.0079397 Siroheme + 0.0079397 sulfate + 0.0079397 Spermidine + 0.0018061 Stearoyllipoteichoic acid (n=24), linked, unsubstituted + 0.0018061 Stearoyllipoteichoic acid (n=24), linked, N-acetyl-D-glucosamine + 0.0018061 Stearoyllipoteichoic acid (n=24), linked, D-alanine substituted + 0.0018061 Stearoyllipoteichoic acid (n=24), linked, glucose substituted + 0.0018061 minor teichoic acid (acetylgalactosamine glucose phosphate, n=30) + 0.0079397 5,6,7,8-Tetrahydrofolate + 0.0079397 Thiamine diphosphate + 0.18684 L-threonine + 0.054496 L-tryptophan + 0.11104 L-tyrosine + 0.0018061 Undecaprenyl diphosphate + 0.028225 UTP + 0.30772 L-valine + 0.0079397 Zinc => 0.0072242 Peptidoglycan polymer (n-1 subunits) + 41.257 ADP + 0.0079397 apoprotein + Produced biomass + 0.0079397 Cobinamide + 0.0079397 5,6-Dimethylbenzimidazole + 45.354 Water + 41.2491 hydrogenphosphate + 0.1849 Diphosphate  (cytosol)

4. Trimethylamine N-oxide reductase (demethylmenaquinol 8) (TMAOR2), EC 1.6.6.9
   2-Demethylmenaquinol 8 + proton + Trimethylamine N-oxide => 2-Demethylmenaquinone 8 + Water + trimethylamine  (cytosol)